Anaplerotic Reactions in Saccharomyces cerevisiae S288C
Subsystem of 160422_test (tlawrence3/Tasmanian-Devil), a genome-scale metabolic model of Saccharomyces cerevisiae S288C. It holds 5 reactions and 5 genes.
The model file names no subsystems; reactions are grouped by the subsystem or pathway that their identifiers have in BiGG, VMH, KEGG or MetaCyc, so a group may be only a fragment of its pathway.

reaction | equation | compartment | EC | gene rule | PMID
Isocitrate lyase | Isocitrate => Glyoxylate + Succinate | cytosol | 4.1.3.1 | ICL1 | -
2 methylcitrate synthase | H2O + Oxaloacetate + Propanoyl_CoA => 2_Methylcitrate + Coenzyme_A + H | mitochondrion | 2.3.3.5 | CIT3 | -
Aconitase  mitochondrial | 2_Methylcitrate <=> methylisocitrate | mitochondrion | - | PDH1 | -
Methylisocitrate lyase | methylisocitrate => Pyruvate + Succinate | mitochondrion | 4.1.3.30 | ICL2 | -
Inorganic diphosphatase | H2O + Diphosphate => H + 2 Phosphate | cytosol | 3.6.1.1 | IPP1 | -